Threonine and Lysine Metabolism in an organism or community that the file does not name
Subsystem of Bacteroides_carvme_gapfilled_arul (Aruldoss-Immanuel/Community_model), a genome-scale metabolic model of an organism or community that the file does not name. It holds 15 reactions and 15 genes.
The model file names no subsystems; reactions are grouped by the subsystem or pathway that their identifiers have in BiGG, VMH, KEGG or MetaCyc, so a group may be only a fragment of its pathway.

1. Aspartate kinase (ASPK), EC 2.7.2.4
   L-Aspartate + ATP ⇌ 4-Phospho-L-aspartate + ADP  (cytosol)
   Genes: QMW84855_1 or QMW88368_1

2. Aspartate-semialdehyde dehydrogenase (ASAD), EC 1.2.1.11
   L-Aspartate 4-semialdehyde + NADP+ + Phosphate ⇌ 4-Phospho-L-aspartate + H+ + NADPH  (cytosol)
   Genes: QMW86010_1

3. L-allo-threonine dehydrogenase (ATHRDHr), EC 1.1.1.381
   L-Allo-threonine + NADP+ ⇌ L-2-Amino-3-oxobutanoate + H+ + NADPH  (cytosol)
   Genes: QMW87461_1

4. Homoserine dehydrogenase (NADPH) (HSDy), EC 1.1.1.3
   L-Homoserine + NADP+ ⇌ L-Aspartate 4-semialdehyde + H+ + NADPH  (cytosol)
   Genes: QMW84855_1

5. Dihydrodipicolinate synthase (DHDPS)
   L-Aspartate 4-semialdehyde + Pyruvate → 2,3-Dihydrodipicolinate + 2 H2O + H+  (cytosol)
   Genes: QMW85252_1 or QMW87919_1

6. Dihydrodipicolinate reductase (NADPH) (DHDPRy), EC 1.3.1.26
   2,3-Dihydrodipicolinate + H+ + NADPH → NADP+ + 2,3,4,5-Tetrahydrodipicolinate  (cytosol)
   Genes: QMW85719_1

7. Tetrahydrodipicolinate succinylase (THDPS), EC 2.3.1.117
   H2O + Succinyl-CoA + 2,3,4,5-Tetrahydrodipicolinate → CoA + N-Succinyl-2-L-amino-6-oxoheptanedioate  (cytosol)
   Genes: QMW87568_1

8. Succinyldiaminopimelate transaminase (SDPTA), EC 2.6.1.17
   2-Oxoglutarate + N-Succinyl-LL-2,6-diaminoheptanedioate ⇌ L-Glutamate + N-Succinyl-2-L-amino-6-oxoheptanedioate  (cytosol)
   Genes: QMW86297_1

9. Succinyl-diaminopimelate desuccinylase (SDPDS), EC 3.5.1.18
   H2O + N-Succinyl-LL-2,6-diaminoheptanedioate → LL-2,6-Diaminoheptanedioate + Succinate  (cytosol)

10. Diaminopimelate epimerase (DAPE), EC 5.1.1.7
   LL-2,6-Diaminoheptanedioate ⇌ Meso-2,6-Diaminoheptanedioate  (cytosol)
   Genes: QMW87594_1

11. Diaminopimelate decarboxylase (DAPDC), EC 4.1.1.20
   Meso-2,6-Diaminoheptanedioate + H+ → CO2 + L-Lysine  (cytosol)
   Genes: QMW88367_1

12. Lysine 2,3-aminomutase (LYSAM), EC 5.4.3.2
   L-Lysine ⇌ (3S)-3,6-Diaminohexanoate  (cytosol)
   Genes: QMW86804_1

13. L-allo-Threonine Aldolase (THRA2)
   L-Allo-threonine → Acetaldehyde + Glycine  (cytosol)
   Genes: QMW87774_1 or QMW88776_1

14. Threonine synthase (THRS), EC 4.2.3.1
   H2O + O-Phospho-L-homoserine → Phosphate + L-Threonine  (cytosol)
   Genes: QMW84853_1

15. Threonine aldolase (THRA), EC 4.1.2.48, 4.1.2.5
   L-Threonine → Acetaldehyde + Glycine  (cytosol)
   Genes: QMW87774_1 or QMW88776_1

Genes: QMW86010_1, QMW84855_1, QMW88368_1, QMW87461_1, QMW88367_1, QMW87594_1, QMW85719_1, QMW85252_1, QMW87919_1, QMW86804_1, QMW86297_1, QMW87568_1, QMW87774_1, QMW88776_1, QMW84853_1